Pentose phosphate pathway in an organism or community that the file does not name
Subsystem of AAA023J06_SEED_model (joshamilton/Hamilton_acI_2017), a genome-scale metabolic model of an organism or community that the file does not name. It holds 3 reactions and 6 genes.
The model file names no subsystems; reactions are grouped by the subsystem or pathway that their identifiers have in BiGG, VMH, KEGG or MetaCyc, so a group may be only a fragment of its pathway.

1. Sedoheptulose-7-phosphate:D-glyceraldehyde-3-phosphate, EC 2.2.1.1
   Sedoheptulose7-phosphate + Glyceraldehyde3-phosphate <-> D-Xylulose5-phosphate + ribose-5-phosphate  (cytosol_0)
   Genes: (AAA023J06_CDS_1045 or AAA023J06_CDS_1043) or AAA023J06_CDS_1277 or AAA023J06_CDS_1275

2. D-Ribose-5-phosphate ketol-isomerase, EC 5.3.1.6
   ribose-5-phosphate <-> D-Ribulose5-phosphate  (cytosol_0)
   Genes: AAA023J06_CDS_1205

3. Sedoheptulose-7-phosphate:D-glyceraldehyde-3-phosphate, EC 2.2.1.2
   Sedoheptulose7-phosphate + Glyceraldehyde3-phosphate <-> D-Erythrose4-phosphate + D-fructose-6-phosphate  (cytosol_0)
   Genes: AAA023J06_CDS_1361

Genes: AAA023J06_CDS_1045, AAA023J06_CDS_1043, AAA023J06_CDS_1277, AAA023J06_CDS_1275, AAA023J06_CDS_1361, AAA023J06_CDS_1205